# Cardiolipin Biosynthesis CL(22:5(7Z,10Z,13Z,16Z,19Z)/22:5(4Z,7Z,10Z,13Z,16Z)/18:4(6Z,9Z,12Z,15Z)/18:0) (SMP0341054)

Organism: Mus musculus
Category: Metabolite Pathway / Metabolic

## Summary
Cardiolipin (CL) is an important component of the inner mitochondrial membrane where it constitutes about 20% of the total lipid composition. It is essential for the optimal function of numerous enzymes that are involved in mitochondrial energy metabolism (Wikipedia). Cardiolipin biosynthesis occurs mainly in the mitochondria, but there also exists an alternative synthesis route for CDP-diacylglycerol that takes place in the endoplasmic reticulum. This second route may supplement this pathway. All membrane-localized enzymes are coloured dark green in the image. First, dihydroxyacetone phosphate (or glycerone phosphate) from glycolysis is used by the cytosolic enzyme glycerol-3-phosphate dehydrogenase [NAD(+)] to synthesize sn-glycerol 3-phosphate. Second, the mitochondrial outer membrane enzyme glycerol-3-phosphate acyltransferase esterifies an acyl-group to the sn-1 position of sn-glycerol 3-phosphate to form 1-acyl-sn-glycerol 3-phosphate (lysophosphatidic acid or LPA). Third, the enzyme 1-acyl-sn-glycerol-3-phosphate acyltransferase converts LPA into phosphatidic acid (PA or 1,2-diacyl-sn-glycerol 3-phosphate) by esterifying an acyl-group to the sn-2 position of the glycerol backbone. PA is then transferred to the inner mitochondrial membrane to continue cardiolipin synthesis. Fourth, magnesium-dependent phosphatidate cytidylyltransferase catalyzes the conversion of PA into CDP-diacylglycerol. Fifth, CDP-diacylglycerol--glycerol-3-phosphate 3-phosphatidyltransferase synthesizes phosphatidylglycerophosphate (PGP). Sixth, phosphatidylglycerophosphatase and protein-tyrosine phosphatase dephosphorylates PGP to form phosphatidylglycerol (PG). Last, cardiolipin synthase catalyzes the synthesis of cardiolipin by transferring a phosphatidyl group from a second CDP-diacylglycerol to PG. It requires a divalent metal cation cofactor.

## References
PMID 3027100, PMID 3755721, PMID 3015943, PMID 1721057, PMID 16682971, PMID 16141072